# Biosynthesis of cofactors - Escherichia coli O25b:K100:H4-ST131 EC958 (UPEC) (part 1 of 2)
KEGG pathway ecos01240
Organism: Escherichia coli O25b:K100:H4-ST131 EC958 (UPEC) (Prokaryotes > Bacteria > Enterobacteria > Escherichia)
The steps and any description are KEGG's general ones. This genome's genes are matched to them by orthology.
Class: Pathway map

[Heme biosynthesis, plants and bacteria, glutamate => heme (module M00121, complete in this genome)]
(1) L-Glutamate => L-Glutamyl-tRNA(Glu). tRNA(Glu) + L-Glutamate + ATP <=> L-Glutamyl-tRNA(Glu) + Diphosphate + AMP (R05578, EC 6.1.1.17). Catalysed by glutamyl-tRNA synthetase: gltX (EC958_5016).
(2) L-Glutamyl-tRNA(Glu) => (S)-4-Amino-5-oxopentanoate. L-Glutamyl-tRNA(Glu) + NADPH + H+ <=> (S)-4-Amino-5-oxopentanoate + tRNA(Glu) + NADP+ (R04109, EC 1.2.1.70). Catalysed by glutamyl-tRNA reductase: hemA (EC958_1478).
(3) (S)-4-Amino-5-oxopentanoate => 5-Aminolevulinate. 5-Aminolevulinate <=> (S)-4-Amino-5-oxopentanoate (R02272, EC 5.4.3.8). Catalysed by glutamate-1-semialdehyde 2,1-aminomutase: hemL (EC958_0302).
(4) 5-Aminolevulinate => Porphobilinogen. 2 5-Aminolevulinate <=> Porphobilinogen + 2 H2O (R00036, EC 4.2.1.24). Catalysed by porphobilinogen synthase: hemB (EC958_0508).
(5) Porphobilinogen => Hydroxymethylbilane. 4 Porphobilinogen + H2O <=> Hydroxymethylbilane + 4 Ammonia (R00084, EC 2.5.1.61). Catalysed by hydroxymethylbilane synthase: hemC (EC958_4266).
(6) Hydroxymethylbilane => Uroporphyrinogen III. Hydroxymethylbilane <=> Uroporphyrinogen III + H2O (R03165, EC 4.2.1.75). Catalysed by uroporphyrinogen-III synthase: hemD (EC958_4265).
(7) Uroporphyrinogen III => Coproporphyrinogen III. Uroporphyrinogen III <=> Coproporphyrinogen III + 4 CO2 (R03197, EC 4.1.1.37). Catalysed by uroporphyrinogen decarboxylase: hemE (EC958_5108).
(8) Coproporphyrinogen III => Protoporphyrinogen IX. Coproporphyrinogen III + Oxygen <=> Protoporphyrinogen IX + 2 CO2 + 2 H2O (R03220, EC 1.3.3.3). Catalysed by coproporphyrinogen III oxidase: hemF (EC958_2761). Alternatively: Coproporphyrinogen III + 2 S-Adenosyl-L-methionine <=> Protoporphyrinogen IX + 2 CO2 + 2 L-Methionine + 2 5'-Deoxyadenosine (R06895, EC 1.3.98.3). Catalysed by oxygen-independent coproporphyrinogen III oxidase: hemN (EC958_4345).
(9) Protoporphyrinogen IX => Protoporphyrin. Protoporphyrinogen IX + 3 Quinone <=> Protoporphyrin + 3 Hydroquinone (R09489, EC 1.3.5.3). Catalysed by menaquinone-dependent protoporphyrinogen oxidase: hemG (EC958_4330).
(10) Protoporphyrin => Heme. Protoporphyrin + Fe2+ <=> Heme + 2 H+ (R00310, EC 4.98.1.1). Catalysed by protoporphyrin/coproporphyrin ferrochelatase: hemH (EC958_0614).

[Pimeloyl-ACP biosynthesis, BioC-BioH pathway, malonyl-ACP => pimeloyl-ACP (module M00572, complete in this genome)]
(1) Malonyl-[acyl-carrier protein] => Malonyl-[acp] methyl ester. S-Adenosyl-L-methionine + Malonyl-[acyl-carrier protein] <=> S-Adenosyl-L-homocysteine + Malonyl-[acp] methyl ester (R09543, EC 2.1.1.197). Catalysed by malonyl-CoA O-methyltransferase: bioC (EC958_0889).
(2) Malonyl-[acp] methyl ester => 3-Ketoglutaryl-[acp] methyl ester. Malonyl-[acp] methyl ester + Malonyl-[acyl-carrier protein] <=> 3-Ketoglutaryl-[acp] methyl ester + CO2 + Acyl-carrier protein (R10115, EC 2.3.1.179, 2.3.1.41). Catalysed by 3-oxoacyl-[acyl-carrier-protein] synthase I: fabB (EC958_2658); 3-oxoacyl-[acyl-carrier-protein] synthase II: fabF (EC958_1291).
(3) 3-Ketoglutaryl-[acp] methyl ester => 3-Hydroxyglutaryl-[acp] methyl ester. 3-Ketoglutaryl-[acp] methyl ester + NADPH + H+ <=> 3-Hydroxyglutaryl-[acp] methyl ester + NADP+ (R10116, EC 1.1.1.100). Catalysed by 3-oxoacyl-[acyl-carrier protein] reductase: fabG (EC958_1289).
(4) 3-Hydroxyglutaryl-[acp] methyl ester => Enoylglutaryl-[acp] methyl ester. 3-Hydroxyglutaryl-[acp] methyl ester <=> Enoylglutaryl-[acp] methyl ester + H2O (R10117, EC 4.2.1.59). Catalysed by 3-hydroxyacyl-[acyl-carrier-protein] dehydratase: fabZ (EC958_0326).
(5) Enoylglutaryl-[acp] methyl ester => Glutaryl-[acp] methyl ester. Enoylglutaryl-[acp] methyl ester + NADPH + H+ <=> Glutaryl-[acp] methyl ester + NADP+ (R10118, EC 1.3.1.10). Catalysed by enoyl-[acyl-carrier protein] reductase I: fabI (EC958_1622).
(6) Glutaryl-[acp] methyl ester => 3-Ketopimeloyl-[acp] methyl ester. Glutaryl-[acp] methyl ester + Malonyl-[acyl-carrier protein] <=> 3-Ketopimeloyl-[acp] methyl ester + CO2 + Acyl-carrier protein (R10119, EC 2.3.1.179, 2.3.1.41). Catalysed by 3-oxoacyl-[acyl-carrier-protein] synthase I: fabB; 3-oxoacyl-[acyl-carrier-protein] synthase II: fabF.
(7) 3-Ketopimeloyl-[acp] methyl ester => 3-Hydroxypimeloyl-[acp] methyl ester. 3-Ketopimeloyl-[acp] methyl ester + NADPH + H+ <=> 3-Hydroxypimeloyl-[acp] methyl ester + NADP+ (R10120, EC 1.1.1.100). Catalysed by 3-oxoacyl-[acyl-carrier protein] reductase: fabG.
(8) 3-Hydroxypimeloyl-[acp] methyl ester => Enoylpimeloyl-[acp] methyl ester. 3-Hydroxypimeloyl-[acp] methyl ester <=> Enoylpimeloyl-[acp] methyl ester + H2O (R10121, EC 4.2.1.59). Catalysed by 3-hydroxyacyl-[acyl-carrier-protein] dehydratase: fabZ.
(9) Enoylpimeloyl-[acp] methyl ester => Pimeloyl-[acyl-carrier protein] methyl ester. Enoylpimeloyl-[acp] methyl ester + NADPH + H+ <=> Pimeloyl-[acyl-carrier protein] methyl ester + NADP+ (R10122, EC 1.3.1.10). Catalysed by enoyl-[acyl-carrier protein] reductase I: fabI.
(10) Pimeloyl-[acyl-carrier protein] methyl ester => Pimeloyl-[acyl-carrier protein]. Pimeloyl-[acyl-carrier protein] methyl ester + H2O <=> Pimeloyl-[acyl-carrier protein] + Methanol (R09725, EC 3.1.1.85). Catalysed by pimeloyl-[acyl-carrier protein] methyl ester esterase: bioH (EC958_3806).

[Riboflavin biosynthesis, plants and bacteria, GTP => riboflavin/FMN/FAD (module M00125, complete in this genome)]
(1) GTP => 2,5-Diamino-6-(5-phospho-D-ribosylamino)pyrimidin-4(3H)-one. GTP + 4 H2O <=> Formate + 2,5-Diamino-6-(5-phospho-D-ribosylamino)pyrimidin-4(3H)-one + 2 Orthophosphate (R00425, EC 3.5.4.25). Catalysed by GTP cyclohydrolase II: ribA (EC958_1609).
(2) 2,5-Diamino-6-(5-phospho-D-ribosylamino)pyrimidin-4(3H)-one => 5-Amino-6-(5'-phosphoribosylamino)uracil. 2,5-Diamino-6-(5-phospho-D-ribosylamino)pyrimidin-4(3H)-one + H2O <=> 5-Amino-6-(5'-phosphoribosylamino)uracil + Ammonia (R03459, EC 3.5.4.26). Catalysed by diaminohydroxyphosphoribosylaminopyrimidine deaminase / 5-amino-6-(5-phosphoribosylamino)uracil reductase: ribD (EC958_0552).
(3) 5-Amino-6-(5'-phosphoribosylamino)uracil => 5-Amino-6-(5'-phospho-D-ribitylamino)uracil. 5-Amino-6-(5'-phospho-D-ribitylamino)uracil + NADP+ <=> 5-Amino-6-(5'-phosphoribosylamino)uracil + NADPH + H+ (R03458, EC 1.1.1.193). Catalysed by diaminohydroxyphosphoribosylaminopyrimidine deaminase / 5-amino-6-(5-phosphoribosylamino)uracil reductase: ribD.
(4) 5-Amino-6-(5'-phospho-D-ribitylamino)uracil => 5-Amino-6-(1-D-ribitylamino)uracil. 5-Amino-6-(5'-phospho-D-ribitylamino)uracil + H2O <=> 5-Amino-6-(1-D-ribitylamino)uracil + Orthophosphate (R07280, EC 3.1.3.104). Catalysed by FMN hydrolase / 5-amino-6-(5-phospho-D-ribitylamino)uracil phosphatase: ybjI (EC958_0956); FMN hydrolase / 5-amino-6-(5-phospho-D-ribitylamino)uracil phosphatase: yigB (EC958_4274).
(5) New starting compound: D-Ribulose 5-phosphate => L-3,4-Dihydroxybutan-2-one 4-phosphate. D-Ribulose 5-phosphate <=> L-3,4-Dihydroxybutan-2-one 4-phosphate + Formate (R07281, EC 4.1.99.12). Catalysed by 3,4-dihydroxy 2-butanone 4-phosphate synthase: ribB (EC958_3451).
(6) 5-Amino-6-(1-D-ribitylamino)uracil + L-3,4-Dihydroxybutan-2-one 4-phosphate => 6,7-Dimethyl-8-(D-ribityl)lumazine. 5-Amino-6-(1-D-ribitylamino)uracil + L-3,4-Dihydroxybutan-2-one 4-phosphate <=> 6,7-Dimethyl-8-(D-ribityl)lumazine + 2 H2O + Orthophosphate (R04457, EC 2.5.1.78). Catalysed by 6,7-dimethyl-8-ribityllumazine synthase: ribH (EC958_0553).
(7) 6,7-Dimethyl-8-(D-ribityl)lumazine => Riboflavin. 2 6,7-Dimethyl-8-(D-ribityl)lumazine <=> Riboflavin + 5-Amino-6-(1-D-ribitylamino)uracil (R00066, EC 2.5.1.9). Catalysed by riboflavin synthase: ribC (EC958_1884).
(8) Riboflavin => FMN. ATP + Riboflavin <=> ADP + FMN (R00549, EC 2.7.1.26). Catalysed by riboflavin kinase / FMN adenylyltransferase: ribF (EC958_0157).
(9) FMN => FAD. ATP + FMN <=> Diphosphate + FAD (R00161, EC 2.7.7.2). Catalysed by riboflavin kinase / FMN adenylyltransferase: ribF.

[Menaquinone biosynthesis, chorismate (+ polyprenyl-PP) => menaquinol (module M00116, complete in this genome)]
(1) Chorismate <=> Isochorismate (R01717, EC 5.4.4.2). Catalysed by menaquinone-specific isochorismate synthase: menF (EC958_2604).
(2) Isochorismate => 2-Succinyl-5-enolpyruvyl-6-hydroxy-3-cyclohexene-1-carboxylate. Isochorismate + 2-Oxoglutarate <=> 2-Succinyl-5-enolpyruvyl-6-hydroxy-3-cyclohexene-1-carboxylate + CO2 (R08165, EC 2.2.1.9). Catalysed by 2-succinyl-5-enolpyruvyl-6-hydroxy-3-cyclohexene-1-carboxylate synthase: menD (EC958_2603).
(3) 2-Succinyl-5-enolpyruvyl-6-hydroxy-3-cyclohexene-1-carboxylate => (1R,6R)-6-Hydroxy-2-succinylcyclohexa-2,4-diene-1-carboxylate. 2-Succinyl-5-enolpyruvyl-6-hydroxy-3-cyclohexene-1-carboxylate <=> (1R,6R)-6-Hydroxy-2-succinylcyclohexa-2,4-diene-1-carboxylate + Pyruvate (R08166, EC 4.2.99.20). Catalysed by 2-succinyl-6-hydroxy-2,4-cyclohexadiene-1-carboxylate synthase: menH (EC958_2602).
(4) (1R,6R)-6-Hydroxy-2-succinylcyclohexa-2,4-diene-1-carboxylate => 2-Succinylbenzoate. 2-Succinylbenzoate + H2O <=> (1R,6R)-6-Hydroxy-2-succinylcyclohexa-2,4-diene-1-carboxylate (R04031, EC 4.2.1.113). Catalysed by o-succinylbenzoate synthase: menC (EC958_2600).
(5) 2-Succinylbenzoate => 2-Succinylbenzoyl-CoA. ATP + 2-Succinylbenzoate + CoA <=> AMP + Diphosphate + 2-Succinylbenzoyl-CoA (R04030, EC 6.2.1.26). Catalysed by o-succinylbenzoate---CoA ligase: menE (EC958_2599).
(6) 2-Succinylbenzoyl-CoA => 1,4-Dihydroxy-2-naphthoyl-CoA. 2-Succinylbenzoyl-CoA <=> 1,4-Dihydroxy-2-naphthoyl-CoA + H2O (R07263, EC 4.1.3.36). Catalysed by naphthoate synthase: menB (EC958_2601).
(7) 1,4-Dihydroxy-2-naphthoyl-CoA => 1,4-Dihydroxy-2-naphthoate. 1,4-Dihydroxy-2-naphthoyl-CoA + H2O <=> 1,4-Dihydroxy-2-naphthoate + CoA (R07262, EC 3.1.2.28). Catalysed by 1,4-dihydroxy-2-naphthoyl-CoA hydrolase: ydiI (EC958_1906).
(8) 1,4-Dihydroxy-2-naphthoate + all-trans-Polyprenyl diphosphate => Demethylmenaquinol. all-trans-Polyprenyl diphosphate + 1,4-Dihydroxy-2-naphthoate <=> Demethylmenaquinol + Diphosphate + CO2 (R10757, EC 2.5.1.74). Catalysed by 1,4-dihydroxy-2-naphthoate polyprenyltransferase: menA (EC958_4415).
(9) Demethylmenaquinol => Menaquinol. Demethylmenaquinol + S-Adenosyl-L-methionine <=> Menaquinol + S-Adenosyl-L-homocysteine (R09736, EC 2.1.1.163). Catalysed by demethylmenaquinone methyltransferase / 2-methoxy-6-polyprenyl-1,4-benzoquinol methylase: ubiE (EC958_4315).

[Ubiquinone biosynthesis, prokaryotes, chorismate (+ polyprenyl-PP) => ubiquinol (module M00117, complete in this genome)]
(1) Chorismate <=> 4-Hydroxybenzoate. 4-Hydroxybenzoate + Pyruvate <=> Chorismate (R01302, EC 4.1.3.40). Catalysed by chorismate lyase: ubiC (EC958_4495).
(2) 4-Hydroxybenzoate + all-trans-Polyprenyl diphosphate => 4-Hydroxy-3-polyprenylbenzoate. all-trans-Polyprenyl diphosphate + 4-Hydroxybenzoate <=> 4-Hydroxy-3-polyprenylbenzoate + Diphosphate (R05000, EC 2.5.1.39). Catalysed by 4-hydroxybenzoate polyprenyltransferase: ubiA (EC958_4496).
(3) 4-Hydroxy-3-polyprenylbenzoate => 2-Polyprenylphenol. 2-Polyprenylphenol + CO2 <=> 4-Hydroxy-3-polyprenylbenzoate (R04985, EC 4.1.1.98). Catalysed by 4-hydroxy-3-polyprenylbenzoate decarboxylase: yigC (EC958_4323); flavin prenyltransferase: ubiX (EC958_2646).
(4) 2-Polyprenylphenol => 2-Polyprenyl-6-hydroxyphenol. 2-Polyprenylphenol + NADPH + H+ + Oxygen <=> 2-Polyprenyl-6-hydroxyphenol + NADP+ + H2O (R08768, EC 1.14.13.240). Catalysed by 2-polyprenylphenol 6-hydroxylase: visC (EC958_3187).
(5) 2-Polyprenyl-6-hydroxyphenol => 2-Polyprenyl-6-methoxyphenol. 2-Polyprenyl-6-hydroxyphenol + S-Adenosyl-L-methionine <=> 2-Polyprenyl-6-methoxyphenol + S-Adenosyl-L-homocysteine (R08769, EC 2.1.1.222). Catalysed by 2-polyprenyl-6-hydroxyphenyl methylase / 3-demethylubiquinone-9 3-methyltransferase: ubiG (EC958_2568).
(6) 2-Polyprenyl-6-methoxyphenol => 2-Methoxy-6-all-trans-polyprenyl-1,4-benzoquinol. 2-Polyprenyl-6-methoxyphenol + Oxygen <=> 2-Methoxy-6-all-trans-polyprenyl-1,4-benzoquinol + H2O (R12658, EC 1.14.13.-). Catalysed by 2-octaprenyl-6-methoxyphenol hydroxylase: ubiH (EC958_3188).
(7) 2-Methoxy-6-all-trans-polyprenyl-1,4-benzoquinol => 5-Methoxy-2-methyl-3-(all-trans-polyprenyl)benzene-1,4-diol. S-Adenosyl-L-methionine + 2-Methoxy-6-all-trans-polyprenyl-1,4-benzoquinol <=> S-Adenosyl-L-homocysteine + 5-Methoxy-2-methyl-3-(all-trans-polyprenyl)benzene-1,4-diol (R09737, EC 2.1.1.201). Catalysed by demethylmenaquinone methyltransferase / 2-methoxy-6-polyprenyl-1,4-benzoquinol methylase: ubiE.
(8) 5-Methoxy-2-methyl-3-(all-trans-polyprenyl)benzene-1,4-diol => 3-Demethylubiquinol. 5-Methoxy-2-methyl-3-(all-trans-polyprenyl)benzene-1,4-diol + Reduced acceptor + Oxygen <=> 3-Demethylubiquinol + Acceptor + H2O (R12067, EC 1.14.99.60). Catalysed by 3-demethoxyubiquinol 3-hydroxylase: yleB (EC958_0780).
(9) 3-Demethylubiquinol => Ubiquinol. S-Adenosyl-L-methionine + 3-Demethylubiquinol <=> S-Adenosyl-L-homocysteine + Ubiquinol (R12657, EC 2.1.1.64). Catalysed by 2-polyprenyl-6-hydroxyphenyl methylase / 3-demethylubiquinone-9 3-methyltransferase: ubiG.

[Tetrahydrofolate biosynthesis, GTP => THF (module M00126, complete in this genome)]
(1) GTP => Formamidopyrimidine nucleoside triphosphate. GTP + H2O <=> Formamidopyrimidine nucleoside triphosphate (R00428, EC 3.5.4.16). Catalysed by GTP cyclohydrolase IA: folE (EC958_2490).
(2) Formamidopyrimidine nucleoside triphosphate => 2,5-Diaminopyrimidine nucleoside triphosphate. Formamidopyrimidine nucleoside triphosphate + H2O <=> 2,5-Diaminopyrimidine nucleoside triphosphate + Formate (R05046, EC 3.5.4.16). Catalysed by GTP cyclohydrolase IA: folE.
(3) 2,5-Diaminopyrimidine nucleoside triphosphate <=> 2,5-Diamino-6-(5'-triphosphoryl-3',4'-trihydroxy-2'-oxopentyl)-amino-4-oxopyrimidine (R05048, EC 3.5.4.16). Catalysed by GTP cyclohydrolase IA: folE.
(4) 2,5-Diamino-6-(5'-triphosphoryl-3',4'-trihydroxy-2'-oxopentyl)-amino-4-oxopyrimidine => 7,8-Dihydroneopterin 3'-triphosphate. 7,8-Dihydroneopterin 3'-triphosphate + H2O <=> 2,5-Diamino-6-(5'-triphosphoryl-3',4'-trihydroxy-2'-oxopentyl)-amino-4-oxopyrimidine (R04639, EC 3.5.4.16). Catalysed by GTP cyclohydrolase IA: folE.
(5) 7,8-Dihydroneopterin 3'-triphosphate => Dihydroneopterin phosphate. 7,8-Dihydroneopterin 3'-triphosphate + H2O <=> Dihydroneopterin phosphate + Diphosphate (R04638, EC 3.6.1.67). Catalysed by dihydroneopterin triphosphate diphosphatase: ntpA (EC958_2088).
(6) Dihydroneopterin phosphate => 7,8-Dihydroneopterin. Reaction R04621. No gene is listed for this step.
  Alternative to steps 5-6: 7,8-Dihydroneopterin 3'-triphosphate => 7,8-Dihydroneopterin. 7,8-Dihydroneopterin 3'-triphosphate + 3 H2O <=> 7,8-Dihydroneopterin + 3 Orthophosphate (R04620, EC 3.1.3.1). Catalysed by alkaline phosphatase: phoA (EC958_0520).
(7) 7,8-Dihydroneopterin => 6-(Hydroxymethyl)-7,8-dihydropterin. 7,8-Dihydroneopterin <=> Glycolaldehyde + 6-(Hydroxymethyl)-7,8-dihydropterin (R03504, EC 4.1.2.25). Catalysed by 7,8-dihydroneopterin aldolase/epimerase/oxygenase: ygiG (EC958_3463).
(8) 6-(Hydroxymethyl)-7,8-dihydropterin => 6-Hydroxymethyl-7,8-dihydropterin diphosphate. ATP + 6-(Hydroxymethyl)-7,8-dihydropterin <=> AMP + 6-Hydroxymethyl-7,8-dihydropterin diphosphate (R03503, EC 2.7.6.3). Catalysed by 2-amino-4-hydroxy-6-hydroxymethyldihydropteridine diphosphokinase: folK (EC958_0285).
(9) From the product of step 7: 6-(Hydroxymethyl)-7,8-dihydropterin => Dihydropteroate. 6-(Hydroxymethyl)-7,8-dihydropterin + 4-Aminobenzoate <=> Dihydropteroate + H2O (R03066, EC 2.5.1.15). Catalysed by dihydropteroate synthase: folP (EC958_3577).
(10) From the product of step 8: 6-Hydroxymethyl-7,8-dihydropterin diphosphate => Dihydropteroate. 6-Hydroxymethyl-7,8-dihydropterin diphosphate + 4-Aminobenzoate <=> Diphosphate + Dihydropteroate (R03067, EC 2.5.1.15). Catalysed by dihydropteroate synthase: folP.
(11) Dihydropteroate => Dihydrofolate. ATP + Dihydropteroate + L-Glutamate <=> ADP + Orthophosphate + Dihydrofolate (R02237, EC 6.3.2.12, 6.3.2.17). Catalysed by dihydrofolate synthase / folylpolyglutamate synthase: folC (EC958_2650).
(12) Dihydrofolate <=> Tetrahydrofolate. Tetrahydrofolate + NAD+ <=> Dihydrofolate + NADH + H+ (R00936, EC 1.5.1.3). Catalysed by dihydrofolate reductase: folA (EC958_0182). Alternatively: Tetrahydrofolate + NADP+ <=> Dihydrofolate + NADPH + H+ (R00939, EC 1.5.1.3). Catalysed by dihydrofolate reductase: folA.

[Thiamine biosynthesis, prokaryotes, AIR (+ DXP/tyrosine) => TMP/TPP (module M00127, complete in this genome)]
(1) Sulfur-carrier protein => Adenylyl-[sulfur-carrier protein]. Sulfur-carrier protein + ATP <=> Adenylyl-[sulfur-carrier protein] + Diphosphate (R07459, EC 2.7.7.73). Catalysed by sulfur carrier protein ThiS adenylyltransferase: thiF (EC958_5103).
(2) Adenylyl-[sulfur-carrier protein] => Thiocarboxy-[sulfur-carrier protein]. [Enzyme]-S-sulfanylcysteine + Adenylyl-[sulfur-carrier protein] + Reduced acceptor <=> AMP + Thiocarboxy-[sulfur-carrier protein] + [Enzyme]-cysteine + Acceptor (R07461, EC 2.8.1.4). Catalysed by tRNA uracil 4-sulfurtransferase: yajK (EC958_0561).
(3) New starting compound: L-Tyrosine => Iminoglycine. L-Tyrosine + S-Adenosyl-L-methionine + Reduced acceptor <=> Iminoglycine + 4-Cresol + 5'-Deoxyadenosine + L-Methionine + Acceptor (R10246, EC 4.1.99.19). Catalysed by 2-iminoacetate synthase: EC958_5100.
(4) 1-Deoxy-D-xylulose 5-phosphate + Iminoglycine + Thiocarboxy-[sulfur-carrier protein] => 2-[(2R,5Z)-2-Carboxy-4-methylthiazol-5(2H)-ylidene]ethyl phosphate. 1-Deoxy-D-xylulose 5-phosphate + Iminoglycine + Thiocarboxy-[sulfur-carrier protein] <=> 2-[(2R,5Z)-2-Carboxy-4-methylthiazol-5(2H)-ylidene]ethyl phosphate + Sulfur-carrier protein + 2 H2O (R10247, EC 2.8.1.10). Catalysed by thiazole synthase: thiG (EC958_5101).
(5) 2-[(2R,5Z)-2-Carboxy-4-methylthiazol-5(2H)-ylidene]ethyl phosphate => 2-(2-Carboxy-4-methylthiazol-5-yl)ethyl phosphate. Reaction R09977. No gene is listed for this step.
(6) New starting compound: Aminoimidazole ribotide => 4-Amino-2-methyl-5-(phosphooxymethyl)pyrimidine. Aminoimidazole ribotide + S-Adenosyl-L-methionine <=> 4-Amino-2-methyl-5-(phosphooxymethyl)pyrimidine + 5'-Deoxyadenosine + L-Methionine + Formate + CO (R03472, EC 4.1.99.17). Catalysed by phosphomethylpyrimidine synthase: thiC (EC958_5105).
(7) 4-Amino-2-methyl-5-(phosphooxymethyl)pyrimidine => 4-Amino-5-hydroxymethyl-2-methylpyrimidine diphosphate. ATP + 4-Amino-2-methyl-5-(phosphooxymethyl)pyrimidine <=> ADP + 4-Amino-5-hydroxymethyl-2-methylpyrimidine diphosphate (R04509, EC 2.7.4.7). Catalysed by hydroxymethylpyrimidine/phosphomethylpyrimidine kinase: thiD (EC958_2438).
(8) 4-Amino-5-hydroxymethyl-2-methylpyrimidine diphosphate + 2-(2-Carboxy-4-methylthiazol-5-yl)ethyl phosphate => Thiamin monophosphate. 4-Amino-5-hydroxymethyl-2-methylpyrimidine diphosphate + 2-(2-Carboxy-4-methylthiazol-5-yl)ethyl phosphate <=> Thiamin monophosphate + Diphosphate + CO2 (R10712, EC 2.5.1.3). Catalysed by thiamine-phosphate pyrophosphorylase: thiE (EC958_5104).
(9) Thiamin monophosphate => Thiamin diphosphate. ATP + Thiamin monophosphate <=> ADP + Thiamin diphosphate (R00617, EC 2.7.4.16). Catalysed by thiamine-monophosphate kinase: thiL (EC958_0555).

[Siroheme biosynthesis, glutamyl-tRNA => siroheme (module M00846, complete in this genome)]
(1) L-Glutamyl-tRNA(Glu) => (S)-4-Amino-5-oxopentanoate. Reaction R04109 (hemA), as in step 2 of module M00121.
(2) (S)-4-Amino-5-oxopentanoate => 5-Aminolevulinate. Reaction R02272 (hemL), as in step 3 of module M00121.
(3) 5-Aminolevulinate => Porphobilinogen. Reaction R00036 (hemB), as in step 4 of module M00121.
(4) Porphobilinogen => Hydroxymethylbilane. Reaction R00084 (hemC), as in step 5 of module M00121.
(5) Hydroxymethylbilane => Uroporphyrinogen III. Reaction R03165 (hemD), as in step 6 of module M00121.
(6) Uroporphyrinogen III => Precorrin 2. 2 S-Adenosyl-L-methionine + Uroporphyrinogen III <=> 2 S-Adenosyl-L-homocysteine + Precorrin 2 (R03194, EC 2.1.1.107). Catalysed by uroporphyrin-III C-methyltransferase / precorrin-2 dehydrogenase / sirohydrochlorin ferrochelatase: cysG (EC958_3765); uroporphyrin-III C-methyltransferase: hemX (EC958_4264).
(7) Precorrin 2 => Sirohydrochlorin. Precorrin 2 + NAD+ <=> Sirohydrochlorin + NADH + H+ (R03947, EC 1.3.1.76). Catalysed by uroporphyrin-III C-methyltransferase / precorrin-2 dehydrogenase / sirohydrochlorin ferrochelatase: cysG.
(8) Sirohydrochlorin => Siroheme. Siroheme + 2 H+ <=> Fe2+ + Sirohydrochlorin (R02864, EC 4.99.1.4). Catalysed by uroporphyrin-III C-methyltransferase / precorrin-2 dehydrogenase / sirohydrochlorin ferrochelatase: cysG.

[Ubiquinone biosynthesis, O2-independent, prokaryotes, chorismate (+ polyprenyl-PP) => ubiquinol (module M00989, complete in this genome)]
(1) Chorismate <=> 4-Hydroxybenzoate. Reaction R01302 (ubiC), as in step 1 of module M00117.
(2) 4-Hydroxybenzoate + all-trans-Polyprenyl diphosphate => 4-Hydroxy-3-polyprenylbenzoate. Reaction R05000 (ubiA), as in step 2 of module M00117.
(3) 4-Hydroxy-3-polyprenylbenzoate => 2-Polyprenylphenol. Reaction R04985 (yigC, ubiX), as in step 3 of module M00117.
(4) 2-Polyprenylphenol => 2-Polyprenyl-6-hydroxyphenol. 2-Polyprenylphenol + Prephenate + Acceptor <=> 2-Polyprenyl-6-hydroxyphenol + Phenylpyruvate + CO2 + Reduced acceptor (R13439, EC 1.97.1.15). Catalysed by 2-(all-trans-polyprenyl)phenol 6-hydroxylase (prephenate) UbiU: yhbU (EC958_3558); 2-(all-trans-polyprenyl)phenol 6-hydroxylase (prephenate) UbiV: yhbV (EC958_3559).
(5) 2-Polyprenyl-6-hydroxyphenol => 2-Polyprenyl-6-methoxyphenol. Reaction R08769 (ubiG), as in step 5 of module M00117.
(6) 2-Polyprenyl-6-methoxyphenol => 2-Methoxy-6-all-trans-polyprenyl-1,4-benzoquinol. 2-Polyprenyl-6-methoxyphenol + Prephenate + Acceptor <=> 2-Methoxy-6-all-trans-polyprenyl-1,4-benzoquinol + Phenylpyruvate + CO2 + Reduced acceptor (R13440, EC 1.97.1.15). Catalysed by 2-(all-trans-polyprenyl)phenol 6-hydroxylase (prephenate) UbiU: yhbU; 2-(all-trans-polyprenyl)phenol 6-hydroxylase (prephenate) UbiV: yhbV.
(7) 2-Methoxy-6-all-trans-polyprenyl-1,4-benzoquinol => 5-Methoxy-2-methyl-3-(all-trans-polyprenyl)benzene-1,4-diol. Reaction R09737 (ubiE), as in step 7 of module M00117.
(8) 5-Methoxy-2-methyl-3-(all-trans-polyprenyl)benzene-1,4-diol => 3-Demethylubiquinol. 5-Methoxy-2-methyl-3-(all-trans-polyprenyl)benzene-1,4-diol + Prephenate + Acceptor <=> 3-Demethylubiquinol + Phenylpyruvate + CO2 + Reduced acceptor (R13441, EC 1.97.1.15). Catalysed by 2-(all-trans-polyprenyl)phenol 6-hydroxylase (prephenate) UbiU: yhbU; 2-(all-trans-polyprenyl)phenol 6-hydroxylase (prephenate) UbiV: yhbV.
(9) 3-Demethylubiquinol => Ubiquinol. Reaction R12657 (ubiG), as in step 9 of module M00117.

[Pyridoxal phosphate biosynthesis, erythrose-4P => pyridoxal-P (module M00124, complete in this genome)]
(1) D-Erythrose 4-phosphate <=> 4-Phospho-D-erythronate. D-Erythrose 4-phosphate + NAD+ + H2O <=> 4-Phospho-D-erythronate + NADH + H+ (R01825, EC 1.2.1.72). Catalysed by D-erythrose 4-phosphate dehydrogenase: EC958_3206.
(2) 4-Phospho-D-erythronate <=> 2-Oxo-3-hydroxy-4-phosphobutanoate. 4-Phospho-D-erythronate + NAD+ <=> 2-Oxo-3-hydroxy-4-phosphobutanoate + NADH + H+ (R04210, EC 1.1.1.290). Catalysed by erythronate-4-phosphate dehydrogenase: pdxB (EC958_2655).
